iGC535_Benzene (cristalzucsd/Nitrosomonaseuropaea): Pyruvate metabolism
Organism: an organism or community that the file does not name
5 reactions and 6 genes.
The model file names no subsystems; reactions are grouped by the subsystem or pathway that their identifiers have in BiGG, VMH, KEGG or MetaCyc, so a group may be only a fragment of its pathway.

- Acetate + ATP ⇌ Acetyl phosphate + ADP in the cytosol. Acetate kinase (EC 2.7.2.1, 2.7.2.15), encoded by ALW85_RS11140.
- Acetyl-CoA + Phosphate ⇌ Acetyl phosphate + Coenzyme A in the cytosol. Phosphotransacetylase (EC 2.3.1.8), encoded by ALW85_RS01575.
- D-Lactate + Nicotinamide adenine dinucleotide ⇌ H+ + Nicotinamide adenine dinucleotide - reduced + Pyruvate in the cytosol. D-lactate dehydrogenase (EC 1.1.1.28), encoded by ALW85_RS04705 or ALW85_RS05260.
- Acetate + ATP + Coenzyme A → Acetyl-CoA + AMP + Diphosphate in the cytosol. Acetyl-CoA synthetase (EC 6.2.1.1), encoded by ALW85_RS12210.
- Ethanol + Nicotinamide adenine dinucleotide ⇌ Acetaldehyde + H+ + Nicotinamide adenine dinucleotide - reduced in the cytosol. Alcohol dehydrogenase (ethanol) (EC 1.1.1.1, 1.1.1.71), encoded by ALW85_RS04295.